Ribosome - Helicobacter pylori F30
KEGG pathway hpf03010
Organism: Helicobacter pylori F30 (Prokaryotes > Bacteria > Campylobacterota > Helicobacter)
The steps and any description are KEGG's general ones. This genome's genes are matched to them by orthology.
Class: Genetic Information Processing > Translation

## Genes
- rplA (HPF30_0193): large subunit ribosomal protein L1 [K02863]
- rplJ (HPF30_0194): large subunit ribosomal protein L10 [K02864]
- rplK (HPF30_0192): large subunit ribosomal protein L11 [K02867]
- rplM (HPF30_1216): large subunit ribosomal protein L13 [K02871]
- rplN (HPF30_0091): large subunit ribosomal protein L14 [K02874]
- rplO (HPF30_0099): large subunit ribosomal protein L15 [K02876]
- rplP (HPF30_0088): large subunit ribosomal protein L16 [K02878]
- rplQ (HPF30_0108): large subunit ribosomal protein L17 [K02879]
- rplR (HPF30_0097): large subunit ribosomal protein L18 [K02881]
- rplS (HPF30_0243): large subunit ribosomal protein L19 [K02884]
- rplB (HPF30_0084): large subunit ribosomal protein L2 [K02886]
- rplT (HPF30_1203): large subunit ribosomal protein L20 [K02887]
- rplU (HPF30_0998): large subunit ribosomal protein L21 [K02888]
- rplV (HPF30_0086): large subunit ribosomal protein L22 [K02890]
- rplW (HPF30_0083): large subunit ribosomal protein L23 [K02892]
- rplX (HPF30_0092): large subunit ribosomal protein L24 [K02895]
- rplY (HPF30_1364): large subunit ribosomal protein L25 [K02897]
- rpmA (HPF30_0997): large subunit ribosomal protein L27 [K02899]
- rpmB (HPF30_0830): large subunit ribosomal protein L28 [K02902]
- rpmC (HPF30_0089): large subunit ribosomal protein L29 [K02904]
- rplC (HPF30_0081): large subunit ribosomal protein L3 [K02906]
- rpmE (HPF30_0775): large subunit ribosomal protein L31 [K02909]
- rpmF (HPF30_1094): large subunit ribosomal protein L32 [K02911]
- rpmG (HPF30_0189): large subunit ribosomal protein L33 [K02913]
- rpmH (HPF30_1314): large subunit ribosomal protein L34 [K02914]
- rpmI (HPF30_1202): large subunit ribosomal protein L35 [K02916]
- rpmJ (HPF30_0103): large subunit ribosomal protein L36 [K02919]
- rplD (HPF30_0082): large subunit ribosomal protein L4 [K02926]
- rplE (HPF30_0093): large subunit ribosomal protein L5 [K02931]
- rplF (HPF30_0096): large subunit ribosomal protein L6 [K02933]
- rplL (HPF30_0195): large subunit ribosomal protein L7/L12 [K02935]
- rplI (HPF30_0810): large subunit ribosomal protein L9 [K02939]
- rpsA (HPF30_0332): small subunit ribosomal protein S1 [K02945]
- rpsJ (HPF30_0080): small subunit ribosomal protein S10 [K02946]
- rpsK (HPF30_0105): small subunit ribosomal protein S11 [K02948]
- rpsL (HPF30_0197): small subunit ribosomal protein S12 [K02950]
- rpsM (HPF30_0104): small subunit ribosomal protein S13 [K02952]
- rpsN (HPF30_0094): small subunit ribosomal protein S14 [K02954]
- rpsO (HPF30_0890): small subunit ribosomal protein S15 [K02956]
- rpsP (HPF30_0239): small subunit ribosomal protein S16 [K02959]
- rpsQ (HPF30_0090): small subunit ribosomal protein S17 [K02961]
- rpsR (HPF30_0153): small subunit ribosomal protein S18 [K02963]
- rpsS (HPF30_0085): small subunit ribosomal protein S19 [K02965]
- rpsB (HPF30_1429): small subunit ribosomal protein S2 [K02967]
- rpsT (HPF30_1224): small subunit ribosomal protein S20 [K02968]
- rpsU (HPF30_0765): small subunit ribosomal protein S21 [K02970]
- rpsC (HPF30_0087): small subunit ribosomal protein S3 [K02982]
- rpsD (HPF30_0106): small subunit ribosomal protein S4 [K02986]
- rpsE (HPF30_0098): small subunit ribosomal protein S5 [K02988]
- rpsF (HPF30_0151): small subunit ribosomal protein S6 [K02990]
- rpsG (HPF30_0198): small subunit ribosomal protein S7 [K02992]
- rpsH (HPF30_0095): small subunit ribosomal protein S8 [K02994]
- rpsI (HPF30_1217): small subunit ribosomal protein S9 [K02996]
